Cysteine and methionine metabolism in Lactobacillus johnsonii DPC 6026
Subsystem of Path2Models BMID000000142634, a genome-scale metabolic model of Lactobacillus johnsonii DPC 6026. It holds 11 reactions and 11 genes.
The model assigns no subsystems; reactions are grouped by the KEGG pathway of their KEGG reaction, so a group may be only a fragment of its pathway. Arrows are two-way because the pipeline did not curate directions.

reaction | equation | compartment | EC | gene rule | PMID
ATP:L-aspartate 4-phosphotransferase | ATP + L-aspartate(1-) <=> 4-phosphonato-L-aspartic acid(2-) + ADP | intracellular | 2.7.2.4 | LJP_1027 | -
L-Aspartate-4-semialdehyde:NADP+ oxidoreductase (phosphorylating) | H(+) + 4-phosphonato-L-aspartic acid(2-) + NADPH <=> L-aspartate 4-semialdehyde + NADP(+) + phosphate | intracellular | 1.2.1.11 | LJP_1020c | -
Methylthioadenosine methylthioribohydrolase | adenine + 5-S-methyl-5-thio-alpha-D-ribofuranose <=> 5'-S-methyl-5'-thioadenosine + H2O | intracellular | 3.2.2.16, 3.2.2.9 | LJP_1171c | -
L-cystathionine L-homocysteine-lyase (deaminating; pyruvate-forming) | H2O + L-cystathionine dizwitterion <=> homocysteine zwitterion + NH4(+) + pyruvate | intracellular | 4.4.1.8 | LJP_1237c | -
S-(5-deoxy-D-ribos-5-yl)-L-homocysteine homocysteine-lyase [(4S)-4,5-dihydroxypentan-2,3-dione-forming] | homocysteine zwitterion + (S)-4,5-dihydroxypentane-2,3-dione <=> S-(5-deoxy-D-ribos-5-yl)-L-homocysteine zwitterion | intracellular | 4.4.1.21 | LJP_1576 | -
S-Adenosyl-L-homocysteine homocysteinylribohydrolase | adenine + S-(5-deoxy-D-ribos-5-yl)-L-homocysteine zwitterion <=> S-adenosyl-L-homocysteine + H2O | intracellular | 3.2.2.9 | LJP_1171c | -
L-Cystine L-Cysteine-lyase (deaminating) | H2O + L-cystine zwitterion <=> NH4(+) + pyruvate + 3-disulfanyl-L-alanine zwitterion | intracellular | 4.4.1.1, 4.4.1.8 | LJP_1237c | -
L-Cysteine hydrogen-sulfide-lyase (deaminating; pyruvate-forming) | H2O + L-cysteine zwitterion <=> H(+) + NH4(+) + pyruvate + hydrogen sulfide | intracellular | 4.1.99.1, 4.4.1.1, 4.4.1.8 | LJP_1237c | -
ATP:L-methionine S-adenosyltransferase | H2O + ATP + L-methionine zwitterion <=> diphosphate(3-) + S-adenosyl-L-methionine + phosphate | intracellular | 2.5.1.6 | LJP_0495 | -
L-Serine hydro-lyase | 2-aminoacrylic acid + H2O <=> L-serine | intracellular | 4.3.1.17 | LJP_0858 or LJP_0859 | -
3-Mercaptolactate:NAD+ oxidoreductase | H(+) + NADH(2-) + 3-mercaptopyruvate <=> NAD(+) + 3-Mercaptolactate | intracellular | 1.1.1.27 | LJP_0283c or LJP_0837 or LJP_1491c | -